A KEGG organism pathway
Organism: Bradyrhizobium zaerense LLZ17
The steps and any description are KEGG's general ones. This genome's genes are matched to them by orthology.
Only part of this genome's gene assignments is listed here.

[Reactions]
Acetyl-[acyl-carrier protein] + Malonyl-[acyl-carrier protein] => Acetoacetyl-[acp]. Acetyl-[acyl-carrier protein] + Malonyl-[acyl-carrier protein] <=> Acetoacetyl-[acp] + CO2 + Acyl-carrier protein (R04355, EC 2.3.1.41). Catalysed by 3-oxoacyl-[acyl-carrier-protein] synthase I: fabB (AB8Z38_24260).
(3R)-3-Hydroxybutanoyl-[acyl-carrier protein] => But-2-enoyl-[acyl-carrier protein]. (3R)-3-Hydroxybutanoyl-[acyl-carrier protein] <=> But-2-enoyl-[acyl-carrier protein] + H2O (R04428, EC 4.2.1.59). Catalysed by 3-hydroxyacyl-[acyl-carrier protein] dehydratase / trans-2-decenoyl-[acyl-carrier protein] isomerase: fabA (AB8Z38_07695), fabA (AB8Z38_24255).
But-2-enoyl-[acyl-carrier protein] => Butyryl-[acp]. Butyryl-[acp] + NAD+ <=> But-2-enoyl-[acyl-carrier protein] + NADH + H+ (R04429, EC 1.3.1.9). Catalysed by enoyl-[acyl-carrier protein] reductase I: fabI (AB8Z38_14230), fabI (AB8Z38_24265).
But-2-enoyl-[acyl-carrier protein] => Butyryl-[acp]. Butyryl-[acp] + NADP+ <=> But-2-enoyl-[acyl-carrier protein] + NADPH + H+ (R04430, EC 1.3.1.10). Catalysed by enoyl-[acyl-carrier protein] reductase I: fabI.
Butyryl-[acp] + Malonyl-[acyl-carrier protein] => 3-Oxohexanoyl-[acp]. Butyryl-[acp] + Malonyl-[acyl-carrier protein] <=> 3-Oxohexanoyl-[acp] + CO2 + Acyl-carrier protein (R04952, EC 2.3.1.41). Catalysed by 3-oxoacyl-[acyl-carrier-protein] synthase I: fabB.
(3R)-3-Hydroxyhexanoyl-[acyl-carrier protein] => trans-Hex-2-enoyl-[acp]. (3R)-3-Hydroxyhexanoyl-[acyl-carrier protein] <=> trans-Hex-2-enoyl-[acp] + H2O (R04954, EC 4.2.1.59). Catalysed by 3-hydroxyacyl-[acyl-carrier protein] dehydratase / trans-2-decenoyl-[acyl-carrier protein] isomerase: fabA.
trans-Hex-2-enoyl-[acp] => Hexanoyl-[acp]. Hexanoyl-[acp] + NAD+ <=> trans-Hex-2-enoyl-[acp] + NADH + H+ (R04955, EC 1.3.1.9). Catalysed by enoyl-[acyl-carrier protein] reductase I: fabI.
trans-Hex-2-enoyl-[acp] => Hexanoyl-[acp]. Hexanoyl-[acp] + NADP+ <=> trans-Hex-2-enoyl-[acp] + NADPH + H+ (R04956, EC 1.3.1.10). Catalysed by enoyl-[acyl-carrier protein] reductase I: fabI.
Hexanoyl-[acp] + Malonyl-[acyl-carrier protein] => 3-Oxooctanoyl-[acp]. Hexanoyl-[acp] + Malonyl-[acyl-carrier protein] <=> 3-Oxooctanoyl-[acp] + CO2 + Acyl-carrier protein (R04957, EC 2.3.1.41). Catalysed by 3-oxoacyl-[acyl-carrier-protein] synthase I: fabB.
(3R)-3-Hydroxyoctanoyl-[acyl-carrier protein] => trans-Oct-2-enoyl-[acp]. (3R)-3-Hydroxyoctanoyl-[acyl-carrier protein] <=> trans-Oct-2-enoyl-[acp] + H2O (R04537, EC 4.2.1.59). Catalysed by 3-hydroxyacyl-[acyl-carrier protein] dehydratase / trans-2-decenoyl-[acyl-carrier protein] isomerase: fabA.
trans-Oct-2-enoyl-[acp] => Octanoyl-[acp]. Octanoyl-[acp] + NAD+ <=> trans-Oct-2-enoyl-[acp] + NADH + H+ (R04958, EC 1.3.1.9). Catalysed by enoyl-[acyl-carrier protein] reductase I: fabI.
trans-Oct-2-enoyl-[acp] => Octanoyl-[acp]. Octanoyl-[acp] + NADP+ <=> trans-Oct-2-enoyl-[acp] + NADPH + H+ (R04959, EC 1.3.1.10). Catalysed by enoyl-[acyl-carrier protein] reductase I: fabI.
Octanoyl-[acp] + Malonyl-[acyl-carrier protein] => 3-Oxodecanoyl-[acp]. Octanoyl-[acp] + Malonyl-[acyl-carrier protein] <=> 3-Oxodecanoyl-[acp] + CO2 + Acyl-carrier protein (R04960, EC 2.3.1.41). Catalysed by 3-oxoacyl-[acyl-carrier-protein] synthase I: fabB.
(3R)-3-Hydroxydecanoyl-[acyl-carrier protein] => trans-Dec-2-enoyl-[acp]. (3R)-3-Hydroxydecanoyl-[acyl-carrier protein] <=> trans-Dec-2-enoyl-[acp] + H2O (R04535, EC 4.2.1.59). Catalysed by 3-hydroxyacyl-[acyl-carrier protein] dehydratase / trans-2-decenoyl-[acyl-carrier protein] isomerase: fabA.
trans-Dec-2-enoyl-[acp] => Decanoyl-[acp]. Decanoyl-[acp] + NAD+ <=> trans-Dec-2-enoyl-[acp] + NADH + H+ (R04961, EC 1.3.1.9). Catalysed by enoyl-[acyl-carrier protein] reductase I: fabI.
trans-Dec-2-enoyl-[acp] => Decanoyl-[acp]. Decanoyl-[acp] + NADP+ <=> trans-Dec-2-enoyl-[acp] + NADPH + H+ (R04962, EC 1.3.1.10). Catalysed by enoyl-[acyl-carrier protein] reductase I: fabI.
Decanoyl-[acp] + Malonyl-[acyl-carrier protein] => 3-Oxododecanoyl-[acp]. Decanoyl-[acp] + Malonyl-[acyl-carrier protein] <=> 3-Oxododecanoyl-[acp] + CO2 + Acyl-carrier protein (R04963, EC 2.3.1.41). Catalysed by 3-oxoacyl-[acyl-carrier-protein] synthase I: fabB.
(3R)-3-Hydroxydodecanoyl-[acyl-carrier protein] => trans-Dodec-2-enoyl-[acp]. (3R)-3-Hydroxydodecanoyl-[acyl-carrier protein] <=> trans-Dodec-2-enoyl-[acp] + H2O (R04965, EC 4.2.1.59). Catalysed by 3-hydroxyacyl-[acyl-carrier protein] dehydratase / trans-2-decenoyl-[acyl-carrier protein] isomerase: fabA.
trans-Dodec-2-enoyl-[acp] => Dodecanoyl-[acyl-carrier protein]. Dodecanoyl-[acyl-carrier protein] + NAD+ <=> trans-Dodec-2-enoyl-[acp] + NADH + H+ (R04724, EC 1.3.1.9). Catalysed by enoyl-[acyl-carrier protein] reductase I: fabI.
trans-Dodec-2-enoyl-[acp] => Dodecanoyl-[acyl-carrier protein]. Dodecanoyl-[acyl-carrier protein] + NADP+ <=> trans-Dodec-2-enoyl-[acp] + NADPH + H+ (R04725, EC 1.3.1.10). Catalysed by enoyl-[acyl-carrier protein] reductase I: fabI.
Dodecanoyl-[acyl-carrier protein] + Malonyl-[acyl-carrier protein] => 3-Oxotetradecanoyl-[acp]. Dodecanoyl-[acyl-carrier protein] + Malonyl-[acyl-carrier protein] <=> 3-Oxotetradecanoyl-[acp] + CO2 + Acyl-carrier protein (R04726, EC 2.3.1.41). Catalysed by 3-oxoacyl-[acyl-carrier-protein] synthase I: fabB.
(3R)-3-Hydroxytetradecanoyl-[acyl-carrier protein] => trans-Tetradec-2-enoyl-[acp]. (3R)-3-Hydroxytetradecanoyl-[acyl-carrier protein] <=> trans-Tetradec-2-enoyl-[acp] + H2O (R04568, EC 4.2.1.59). Catalysed by 3-hydroxyacyl-[acyl-carrier protein] dehydratase / trans-2-decenoyl-[acyl-carrier protein] isomerase: fabA.
trans-Tetradec-2-enoyl-[acp] => Tetradecanoyl-[acp]. Tetradecanoyl-[acp] + NAD+ <=> trans-Tetradec-2-enoyl-[acp] + NADH + H+ (R04966, EC 1.3.1.9). Catalysed by enoyl-[acyl-carrier protein] reductase I: fabI.
trans-Tetradec-2-enoyl-[acp] => Tetradecanoyl-[acp]. Tetradecanoyl-[acp] + NADP+ <=> trans-Tetradec-2-enoyl-[acp] + NADPH + H+ (R04967, EC 1.3.1.10). Catalysed by enoyl-[acyl-carrier protein] reductase I: fabI.
Tetradecanoyl-[acp] + Malonyl-[acyl-carrier protein] => 3-Oxohexadecanoyl-[acp]. Tetradecanoyl-[acp] + Malonyl-[acyl-carrier protein] <=> 3-Oxohexadecanoyl-[acp] + CO2 + Acyl-carrier protein (R04968, EC 2.3.1.41). Catalysed by 3-oxoacyl-[acyl-carrier-protein] synthase I: fabB.
(3R)-3-Hydroxypalmitoyl-[acyl-carrier protein] => trans-Hexadec-2-enoyl-[acp]. (3R)-3-Hydroxypalmitoyl-[acyl-carrier protein] <=> trans-Hexadec-2-enoyl-[acp] + H2O (R04544, EC 4.2.1.59). Catalysed by 3-hydroxyacyl-[acyl-carrier protein] dehydratase / trans-2-decenoyl-[acyl-carrier protein] isomerase: fabA.
trans-Hexadec-2-enoyl-[acp] => Hexadecanoyl-[acp]. Hexadecanoyl-[acp] + NAD+ <=> trans-Hexadec-2-enoyl-[acp] + NADH + H+ (R04969, EC 1.3.1.9). Catalysed by enoyl-[acyl-carrier protein] reductase I: fabI.
trans-Hexadec-2-enoyl-[acp] => Hexadecanoyl-[acp]. Hexadecanoyl-[acp] + NADP+ <=> trans-Hexadec-2-enoyl-[acp] + NADPH + H+ (R04970, EC 1.3.1.10). Catalysed by enoyl-[acyl-carrier protein] reductase I: fabI.
Acetyl-CoA => Malonyl-CoA. ATP + Acetyl-CoA + HCO3- <=> ADP + Orthophosphate + Malonyl-CoA (R00742, EC 6.4.1.2). Catalysed by acetyl-CoA carboxylase, biotin carboxylase subunit: accC (AB8Z38_07900).
Hexadecanoyl-[acp] => 3-Oxostearoyl-[acp]. Hexadecanoyl-[acp] + Malonyl-[acyl-carrier protein] <=> 3-Oxostearoyl-[acp] + Acyl-carrier protein + CO2 (R07762, EC 2.3.1.41). Catalysed by 3-oxoacyl-[acyl-carrier-protein] synthase I: fabB.
(2E)-Octadecenoyl-[acp] => Octadecanoyl-[acyl-carrier protein]. (2E)-Octadecenoyl-[acp] + NADH + H+ <=> Octadecanoyl-[acyl-carrier protein] + NAD+ (R07765, EC 1.3.1.9). Catalysed by enoyl-[acyl-carrier protein] reductase I: fabI.

Name of this pathway: Fatty acid metabolism - Bradyrhizobium zaerense LLZ17
KEGG pathway bral01212
Class: Pathway map
